Starch and sucrose metabolism in an organism or community that the file does not name
Subsystem of ModelinRefCondition_gmp (SystemsBioinformatics/cbmpy), a genome-scale metabolic model of an organism or community that the file does not name. It holds 3 reactions.
The model file names no subsystems; reactions are grouped by the subsystem or pathway that their identifiers have in BiGG, VMH, KEGG or MetaCyc, so a group may be only a fragment of its pathway.

1. glucosylglycerol-phosphate synthase, EC 2.4.1.213
   Glycerol 3-phosphate + ADPglucose → ADP + H+ + 2-(beta-D-Glucosyl)-sn-glycerol 3-phosphate  (cytosol)

2. glucosylglycerol 3-phosphatase, EC 3.1.3.69
   H2O + 2-(beta-D-Glucosyl)-sn-glycerol 3-phosphate → Phosphate + 2-(beta-D-Glucosyl)-sn-glycerol  (cytosol)

3. alpha-glucosidase, EC 3.2.1.20
   H2O + Maltose → 2 D-Glucose  (cytosol)